Gut microbiome atlas model msp_0214: genome-scale metabolic model of Alistipes sp. CAG:268 (metagenomic species pangenome msp_0214)
An automatically built model of a metagenomic species pangenome from the Human Gut Microbiome Atlas. It has no gene rules.

The model has 1666 reactions, 1644 metabolites and 0 genes. Metabolites by compartment: cytosol 1496, boundary 144, extracellular 3, extracellularC 1.
The model file names no subsystems; reactions are grouped by the subsystem or pathway that their identifiers have in BiGG, VMH, KEGG or MetaCyc, so a group may be only a fragment of its pathway.

Subsystems (reactions, genes):
- Reactions with no subsystem: 496, 0
- Transport: 156, 0
- Exchange and demand reactions: 136, 0
- Purine metabolism: 69, 0
- Pyrimidine metabolism: 51, 0
- Fatty acid biosynthesis: 48, 0
- Porphyrin and chlorophyll metabolism: 27, 0
- Arginine and proline metabolism: 22, 0
- Cysteine and methionine metabolism: 21, 0
- Glycine, serine and threonine metabolism: 21, 0
- Alanine, aspartate and glutamate metabolism: 19, 0
- Glycolysis / Gluconeogenesis: 18, 0
- Aminoacyl-tRNA biosynthesis: 18, 0
- Starch and sucrose metabolism: 16, 0
- One carbon pool by folate: 16, 0
- Terpenoid backbone biosynthesis: 16, 0
- Lysine biosynthesis: 15, 0
- Glycerophospholipid metabolism: 15, 0
- Amino sugar and nucleotide sugar metabolism: 14, 0
- Nicotinate and nicotinamide metabolism: 14, 0
- Lipopolysaccharide biosynthesis: 14, 0
- Phenylalanine, tyrosine and tryptophan biosynthesis: 13, 0
- Pantothenate and CoA biosynthesis: 12, 0
- Galactose metabolism: 12, 0
- Folate biosynthesis: 12, 0
- Ubiquinone and other terpenoid-quinone biosynthesis: 12, 0
- Glycerolipid metabolism: 12, 0
- Valine, leucine and isoleucine biosynthesis: 12, 0
- Pentose phosphate pathway: 12, 0
- Histidine metabolism: 12, 0
- Pyruvate metabolism: 11, 0
- Fatty Acid Degradation: 11, 0
- Pentose and glucuronate interconversions: 11, 0
- Butanoate metabolism: 11, 0
- Drug metabolism - other enzymes: 11, 0
- Riboflavin metabolism: 10, 0
- Thiamine metabolism: 10, 0
- Steroid hormone biosynthesis: 10, 0
- Valine, leucine and isoleucine degradation: 9, 0
- Fructose and mannose metabolism: 9, 0
- Streptomycin biosynthesis: 8, 0
- Tryptophan metabolism: 8, 0
- Propanoate metabolism: 8, 0
- Primary bile acid biosynthesis: 8, 0
- Peptidoglycan biosynthesis: 8, 0
- Benzoate degradation: 6, 0
- Glyoxylate and dicarboxylate metabolism: 6, 0
- Vitamin B6 metabolism: 6, 0
- Taurine and hypotaurine metabolism: 5, 0
- Glutathione metabolism: 5, 0
- Citrate cycle (TCA cycle): 5, 0
- Methane metabolism: 5, 0
- Phenylalanine metabolism: 5, 0
- Tyrosine metabolism: 5, 0
- Inositol phosphate metabolism: 5, 0
- Sphingolipid metabolism: 5, 0
- Chloroalkane and chloroalkene degradation: 5, 0
- Carotenoid biosynthesis: 5, 0
- Nitrogen metabolism: 4, 0
- D-Glutamine and D-glutamate metabolism: 4, 0
- Lysine degradation: 4, 0
- beta-Alanine metabolism: 4, 0
- Aminobenzoate degradation: 4, 0
- Biosynthesis of 12-, 14- and 16-membered macrolides: 4, 0
- D-Alanine metabolism: 3, 0
- Tropane, piperidine and pyridine alkaloid biosynthesis: 3, 0
- Sulfur metabolism: 3, 0
- Retinol metabolism: 3, 0
- Polyketide sugar unit biosynthesis: 3, 0
- Ascorbate and aldarate metabolism: 3, 0
- Ether lipid metabolism: 3, 0
- alpha-Linolenic acid metabolism: 3, 0
- Nitrotoluene degradation: 3, 0
- Carbon fixation in photosynthetic organisms: 2, 0
- Biotin metabolism: 2, 0
- L-idonate degradation: 2, 0
- Cyanoamino acid metabolism: 2, 0
- Steroid biosynthesis: 2, 0
- enterobacterial common antigen biosynthesis: 2, 0
- Selenocompound metabolism: 2, 0
- Phenylpropanoid biosynthesis: 2, 0
- Butirosin and neomycin biosynthesis: 2, 0
- Naphthalene degradation: 2, 0
- Arachidonic acid metabolism: 2, 0
- Lipoic acid metabolism: 2, 0
- superpathway of fatty acid biosynthesis II (plant): 2, 0
- (aminomethyl)phosphonate degradation: 1, 0
- pyruvate fermentation to acetate and lactate I: 1, 0
- superoxide radicals degradation: 1, 0
- glucose and glucose-1-phosphate degradation: 1, 0
- superpathway of chorismate metabolism: 1, 0
- S-methyl-5-thio-alpha-D-ribose 1-phosphate degradation II: 1, 0
- sorbitol biosynthesis II: 1, 0
- choline-O-sulfate degradation: 1, 0
- Fatty acid elongation: 1, 0
- Synthesis and degradation of ketone bodies: 1, 0
- superpathway of (Kdo)2-lipid A biosynthesis: 1, 0
- D-arabinose degradation II: 1, 0
- sedoheptulose bisphosphate bypass: 1, 0
- L-lysine biosynthesis I: 1, 0
- superpathway of seleno-compound metabolism: 1, 0
- D-Arginine and D-ornithine metabolism: 1, 0
- lactose degradation II: 1, 0
- Polycyclic aromatic hydrocarbon degradation: 1, 0
- Chlorocyclohexane and chlorobenzene degradation: 1, 0
- Styrene degradation: 1, 0
- poly(ribitol phosphate) wall teichoic acid biosynthesis I (B. subtilis): 1, 0
- Limonene and pinene degradation: 1, 0
- Biosynthesis of ansamycins: 1, 0
- Caprolactam degradation: 1, 0
- Metabolism of xenobiotics by cytochrome P450: 1, 0
- colanic acid building blocks biosynthesis: 1, 0
- kojibiose degradation: 1, 0
- 2'-deoxymugineic acid phytosiderophore biosynthesis: 1, 0
- superpathway of L-arginine and L-ornithine degradation: 1, 0
- long-chain fatty acid activation: 1, 0
- N-Glycan biosynthesis: 1, 0
- Glycosphingolipid biosynthesis - ganglio series: 1, 0
- Penicillin and cephalosporin biosynthesis: 1, 0
- UREA CYCLE: 1, 0
- vancomycin resistance I: 1, 0
- Biosynthesis of unsaturated fatty acids: 1, 0
- superpathway of cytosolic glycolysis (plants), pyruvate dehydrogenase and TCA cycle: 1, 0
- palmitate biosynthesis I (animals and fungi): 1, 0
- superpathway of branched chain amino acid biosynthesis: 1, 0
- spermine and spermidine degradation I: 1, 0
- superpathway of phospholipid biosynthesis I (bacteria): 1, 0
- Flavone and flavonol biosynthesis: 1, 0
- 1,5-anhydrofructose degradation: 1, 0
- Phosphonate and phosphinate metabolism: 1, 0
- sulfide oxidation III (persulfide dioxygenase): 1, 0
- ATP biosynthesis: 1, 0
- L-leucine degradation I: 1, 0

Biomass reaction Biomass_Bacteria: 54.613 H2O + 59.98 ATP + 0.001787 NAD + 4.5e-05 NADH + 0.000335 NADPH + 0.000112 NADP + 0.000168 CoA + 0.01128 NH3 + 0.000223 FAD + 0.000223 Pyridoxal phosphate + 0.000223 S-Adenosyl-L-methionine + 0.000279 Acetyl-CoA + 0.2557 L-Glutamate + 0.000223 Heme + 0.003008 Mn2+ + 0.5953 Glycine + 0.003008 Zn2+ + 0.4991 L-Alanine + 0.2091 GTP + 0.3334 L-Lysine + 0.2342 L-Aspartate + 0.000223 GSH + 0.00376 Sulfate + 0.2874 L-Arginine + 0.1298 CTP + 0.2557 L-Glutamine + 0.2097 L-Serine + 0.000223 TPP + 0.003008 Cu2+ + 0.1493 L-Methionine + 0.1401 UTP + 0.004512 Ca2+ + 0.05523 L-Tryptophan + 0.18 L-Phenylalanine + 0.134 L-Tyrosine + 3.1e-05 Malonyl-CoA + 9.8e-05 Succinyl-CoA + 0.08899 L-Cysteine + 0.000223 Tetrahydrofolate + 0.004512 Cl- + 0.4378 L-Leucine + 0.02481 dATP + 0.03327 Putrescine + 0.0921 L-Histidine + 0.000223 5-10-Methylenetetrahydrofolate + 0.2148 L-Proline + 0.2342 L-Asparagine + 0.003008 Co2+ + 0.4119 L-Valine + 0.2465 L-Threonine + 0.000223 10-Formyltetrahydrofolate + 0.000223 Chorismate + 0.000223 Riboflavin + 0.02561 dGTP + 0.007519 Mg + 0.006744 Spermidine + 0.2823 L-Isoleucine + 0.000223 5-Methyltetrahydrofolate + 0.02561 dCTP + 0.02481 TTP + 0.000223 Siroheme + 5.5e-05 Bactoprenyl diphosphate + 0.006767 Fe2+ + 0.006767 fe3 + 0.001345 two linked disacharide tripeptide murein units (uncrosslinked, middle of chain) + 0.000605 two disacharide linked murein units, tripeptide crosslinked tetrapeptide (A2pm->D-ala) (middle of chain) + 0.005381 two linked disacharide tetrapeptide murein units (uncrosslinked, middle of chain) + 0.005448 two disacharide linked murein units, tetrapeptide corsslinked tetrapeptide (A2pm->D-ala) (middle of chain) + 0.000673 three disacharide linked murein units (tetrapeptide crosslinked tetrapeptide (A2pm->D-ala) & tetrapeptide corsslinked tetrapeptide (A2pm->D-ala)) (middle of chain) => 59.81 ADP + 58.8062 Phosphate + 0.7498 PPi + 59.81 H+ + Biomass